KBase model GCF_000020145.1: Nicotinate and nicotinamide metabolism
Organism: Elusimicrobium minutum Pei191
11 reactions and 10 genes.
The model file names no subsystems; reactions are grouped by the subsystem or pathway that their identifiers have in BiGG, VMH, KEGG or MetaCyc, so a group may be only a fragment of its pathway.

- H2O + Nicotinamide ribonucleotide -> Phosphate + N-Ribosylnicotinamide in the cytosol. Nicotinamide ribonucleotide phosphohydrolase (EC 3.1.3.5), encoded by EMIN_RS07515 and EMIN_RS07510 and EMIN_RS05275.
- Phosphate + N-Ribosylnicotinamide <-> H+ + Nicotinamide + Ribose 1-phosphate in the cytosol. N-Ribosylnicotinamide:orthophosphate ribosyltransferase (EC 2.4.2.1), encoded by EMIN_RS03250.
- Phosphate + Nicotinate D-ribonucleoside <-> H+ + Niacin + Ribose 1-phosphate in the cytosol. Nicotinate D-ribonucleoside:orthophosphate ribosyltransferase (EC 2.4.2.1), encoded by EMIN_RS03250.
- ATP + NAD <-> NADP + ADP + H+ in the cytosol. ATP:NAD+ 2'-phosphotransferase (EC 2.7.1.23), encoded by EMIN_RS02210.
- O2 + L-Aspartate -> H2O2 + H+ + Iminoaspartate in the cytosol. L-aspartate:oxygen oxidoreductase (EC 1.4.3.16), encoded by EMIN_RS01680.
- Glycerone-phosphate + Iminoaspartate -> 2 H2O + Phosphate + Quinolinate in the cytosol. glycerone phosphate:iminosuccinate alkyltransferase (cyclizing) (EC 2.5.1.72), encoded by EMIN_RS02160.
- H+ + PRPP + Quinolinate -> CO2 + PPi + Nicotinate ribonucleotide in the cytosol. Nicotinate-nucleotide:pyrophosphate phosphoribosyltransferase (carboxylating) (EC 2.4.2.19), encoded by EMIN_RS02165.
- H2O + Nicotinate ribonucleotide <-> Phosphate + Nicotinate D-ribonucleoside in the cytosol. Nicotinate D-ribonucleotide phosphohydrolase (EC 3.1.3.5), encoded by EMIN_RS07515 and EMIN_RS07510 and EMIN_RS05275.
- ATP + Nicotinate ribonucleotide <-> PPi + Deamido-NAD in the cytosol. ATP:nicotinamide-nucleotide adenylyltransferase (EC 2.7.7.1, 2.7.7.18), encoded by EMIN_RS04590.
- H2O + ATP + L-Glutamine + Deamido-NAD -> NAD + PPi + AMP + L-Glutamate + 2 H+ in the cytosol. Deamido-NAD+:L-glutamine amido-ligase (AMP-forming) (EC 6.3.5.1), encoded by EMIN_RS03365.
- ATP + NH3 + Deamido-NAD -> NAD + PPi + AMP + 2 H+ in the cytosol. deamido-NAD+:ammonia ligase (AMP-forming) (EC 6.3.1.5, 6.3.5.1), encoded by EMIN_RS03365.